Genome-scale model of Yarrowia lipolytica (edkerk/YarrowiaLipolytica-GEM): Exchange
Organism: an organism or community that the file does not name
151 reactions.

- raffinose -> D-fructose + melibiose in the extracellular. raffinose invertase, no gene assigned.
Boundary reactions, extracellular, leaves the system: (1-3)-beta-D-glucan; (R)-carnitine; (R)-lactate; (R)-mevalonate; (R)-pantothenate; (R,R)-2,3-butanediol; (S)-lactate; (S)-malate; 1-(sn-glycero-3-phospho)-1D-myo-inositol; 1-acylglycerophosphocholine; 2'-deoxyadenosine; 2'-deoxyguanosine; 2'-deoxyinosine; 2'-deoxyuridine; 2-isopropylmalate; 2-oxoglutarate; 4-aminobenzoate; 5-aminolevulinate; 5-formyltetrahydrofolic acid; 7,8-diaminononanoate; 8-amino-7-oxononanoate; 9H-xanthine; acetaldehyde; acetate; adenine; adenosine 3',5'-bismonophosphate; adenosine; allantoate; allantoin; trehalose; alpha-D-glucosamine 6-phosphate; bicarbonate; biotin; carbon dioxide; choline; citrate; cytidine; cytosine; D-arabinose; D-fructose; D-galactose; D-galacturonate; D-glucitol; D-mannose; D-ribose; D-xylose; decanoate; deoxycytidine; dTTP; episterol; ergosterol; ethanol; ethanolamine; fecosterol; FMN; folate; formate; fumarate; gamma-aminobutyrate; glutathione disulfide; glutathione; L-glycine; glycolaldehyde; glyoxylate; guanine; guanosine; hexadecanal; hypoxanthine; inosine; isoamyl acetate; isoamylol; L-alanine; L-arabinitol; L-arabinose; L-arginine; L-asparagine; L-aspartate; L-cysteine; L-glucitol; L-glutamate; L-glutamine; L-histidine; L-homoserine; L-isoleucine; L-leucine; L-lysine; L-methionine; L-phenylalanine; L-proline; L-serine; L-sorbose; L-threonine; L-tryptophan; L-tyrosine; L-valine; lanosterol; laurate; maltose; myo-inositol; nicotinate; NMN; octanoate; ornithine; oxaloacetate; palmitate; palmitoleate; pectin; putrescine; pyridoxine; pyruvate; riboflavin; S-adenosyl-L-methionine; S-methyl-L-methionine; sn-glycero-3-phosphocholine; spermidine; spermine; stearate; succinate; sucrose; sulphite; taurine; TDP; thiamine; TMP; thymidine; uracil; urea; uridine; xanthosine; xylitol; zymosterol; 14-demethyllanosterol; ergosta-5,7,22,24(28)-tetraen-3beta-ol; butyrate; hexanoate; oleate; myristate; raffinose; melibiose.
Boundary reactions, extracellular, both ways: ammonium; D-glucose; glycerol; H+; iron; oxygen; phosphate; potassium; sodium; sulphate; H2O.